Pathway: Lysine biosynthesis - Sinorhizobium sp. RAC02
KEGG pathway six00300
Organism: Sinorhizobium sp. RAC02 (Prokaryotes > Bacteria > Alphaproteobacteria > Sinorhizobium)
Derived from the reference map by orthology, which does not show that the pathway is active here.
Class: Metabolism > Amino acid metabolism

Lysine biosynthesis, succinyl-DAP pathway, aspartate => lysine (module M00016, complete in this genome)
Step 1: L-Aspartate => 4-Phospho-L-aspartate. ATP + L-Aspartate <=> ADP + 4-Phospho-L-aspartate (R00480, EC 2.7.2.4). Catalysed by aspartate kinase: BSY16_3579.
Step 2: 4-Phospho-L-aspartate => L-Aspartate 4-semialdehyde. L-Aspartate 4-semialdehyde + Orthophosphate + NADP+ <=> 4-Phospho-L-aspartate + NADPH + H+ (R02291, EC 1.2.1.11). Catalysed by aspartate-semialdehyde dehydrogenase: asd (BSY16_3197).
Step 3: L-Aspartate 4-semialdehyde => (2S,4S)-4-Hydroxy-2,3,4,5-tetrahydrodipicolinate. L-Aspartate 4-semialdehyde + Pyruvate <=> (2S,4S)-4-Hydroxy-2,3,4,5-tetrahydrodipicolinate + H2O (R10147, EC 4.3.3.7). Catalysed by 4-hydroxy-tetrahydrodipicolinate synthase: dapA (BSY16_4161), dapA (BSY16_4368), BSY16_5114, dapA (BSY16_5129), dapA (BSY16_1793), BSY16_5463.
Step 4: (2S,4S)-4-Hydroxy-2,3,4,5-tetrahydrodipicolinate => 2,3,4,5-Tetrahydrodipicolinate. 2,3,4,5-Tetrahydrodipicolinate + NAD+ + H2O <=> (2S,4S)-4-Hydroxy-2,3,4,5-tetrahydrodipicolinate + NADH + H+ (R04198, EC 1.17.1.8). Catalysed by 4-hydroxy-tetrahydrodipicolinate reductase: dapB (BSY16_3029). Alternatively: 2,3,4,5-Tetrahydrodipicolinate + NADP+ + H2O <=> (2S,4S)-4-Hydroxy-2,3,4,5-tetrahydrodipicolinate + NADPH + H+ (R04199, EC 1.17.1.8). Catalysed by 4-hydroxy-tetrahydrodipicolinate reductase: dapB.
Step 5: 2,3,4,5-Tetrahydrodipicolinate => N-Succinyl-2-L-amino-6-oxoheptanedioate. Succinyl-CoA + 2,3,4,5-Tetrahydrodipicolinate + H2O <=> CoA + N-Succinyl-2-L-amino-6-oxoheptanedioate (R04365, EC 2.3.1.117). Catalysed by 2,3,4,5-tetrahydropyridine-2,6-dicarboxylate N-succinyltransferase: dapD (BSY16_2750).
Step 6: N-Succinyl-2-L-amino-6-oxoheptanedioate <=> N-Succinyl-LL-2,6-diaminoheptanedioate. N-Succinyl-LL-2,6-diaminoheptanedioate + 2-Oxoglutarate <=> N-Succinyl-2-L-amino-6-oxoheptanedioate + L-Glutamate (R04475, EC 2.6.1.17). Catalysed by acetylornithine/N-succinyldiaminopimelate aminotransferase: argD (BSY16_2701).
Step 7: N-Succinyl-LL-2,6-diaminoheptanedioate => LL-2,6-Diaminoheptanedioate. N-Succinyl-LL-2,6-diaminoheptanedioate + H2O <=> Succinate + LL-2,6-Diaminoheptanedioate (R02734, EC 3.5.1.18). Catalysed by succinyl-diaminopimelate desuccinylase: dapE (BSY16_2752).
Step 8: LL-2,6-Diaminoheptanedioate <=> meso-2,6-Diaminoheptanedioate (R02735, EC 5.1.1.7). Catalysed by diaminopimelate epimerase: dapF (BSY16_3298).
Step 9: meso-2,6-Diaminoheptanedioate => L-Lysine. meso-2,6-Diaminoheptanedioate <=> L-Lysine + CO2 (R00451, EC 4.1.1.20). Catalysed by diaminopimelate decarboxylase: lysA (BSY16_3494).

Further reactions
- meso-2,6-Diaminoheptanedioate => UDP-N-acetylmuramoyl-L-alanyl-gamma-D-glutamyl-meso-2,6-diaminopimelate. ATP + UDP-N-acetylmuramoyl-L-alanyl-D-glutamate + meso-2,6-Diaminoheptanedioate <=> ADP + Orthophosphate + UDP-N-acetylmuramoyl-L-alanyl-gamma-D-glutamyl-meso-2,6-diaminopimelate (R02788, EC 6.3.2.13). Catalysed by UDP-N-acetylmuramoyl-L-alanyl-D-glutamate--2,6-diaminopimelate ligase: murE (BSY16_615).
- UDP-N-acetylmuramoyl-L-alanyl-gamma-D-glutamyl-meso-2,6-diaminopimelate => UDP-N-acetylmuramoyl-L-alanyl-D-glutamyl-6-carboxy-L-lysyl-D-alanyl-D-alanine. ATP + UDP-N-acetylmuramoyl-L-alanyl-gamma-D-glutamyl-meso-2,6-diaminopimelate + D-Alanyl-D-alanine <=> ADP + Orthophosphate + UDP-N-acetylmuramoyl-L-alanyl-D-glutamyl-6-carboxy-L-lysyl-D-alanyl-D-alanine (R04617, EC 6.3.2.10). Catalysed by UDP-N-acetylmuramoyl-tripeptide--D-alanyl-D-alanine ligase: murF (BSY16_616).
- L-Homoserine <=> L-Aspartate 4-semialdehyde. L-Homoserine + NAD+ <=> L-Aspartate 4-semialdehyde + NADH + H+ (R01773, EC 1.1.1.3). Catalysed by homoserine dehydrogenase: BSY16_1250, BSY16_6261.
- L-Homoserine <=> L-Aspartate 4-semialdehyde. L-Homoserine + NADP+ <=> L-Aspartate 4-semialdehyde + NADPH + H+ (R01775, EC 1.1.1.3). Catalysed by homoserine dehydrogenase: BSY16_1250, BSY16_6261.

Modules complete in this genome
- Lysine biosynthesis, succinyl-DAP pathway, aspartate => lysine (M00016)
